Nucleotide Salvage Pathway in Helicobacter pylori 26695
Subsystem of No description (dengxiao01/model_contorl), a genome-scale metabolic model of Helicobacter pylori 26695. It holds 9 reactions and 11 genes.
The model file names no subsystems; reactions are grouped by the subsystem or pathway that their identifiers have in BiGG, VMH, KEGG or MetaCyc, so a group may be only a fragment of its pathway.

- H(+) + dCTP + H2O <=> dUTP + NH4(+) in the generic compartment 1. mnxr155694 (EC 3.5.4.13), encoded by dcd;HP_0372. Rhea 22680, 22681; KEGG R02325; MetaNetX MNXR155694.
- diphosphate + H(+) + dUMP <=> dUTP + H2O in the generic compartment 1. mnxr97822 (EC 3.6.1.-, 3.6.1.19, 3.6.1.23, 3.6.1.8, 3.6.1.9), encoded by dut;HP_0865. Rhea 10248, 10249; KEGG R02100; MetaNetX MNXR97822.
- inosine + NH4(+) <=> adenosine + H(+) + H2O in the generic compartment 1. mnxr190575 (EC 3.5.4.4), encoded by HP_0267;C694_01350. Rhea 24408, 24409; KEGG R01560; MetaNetX MNXR190575.
- GMP + ATP <=> GDP + ADP in the generic compartment 1. mnxr188119 (EC 2.7.4.8), encoded by gmk;HP_0321. Rhea 20780, 20781; KEGG R00332; MetaNetX MNXR188119.
- GDP + H(+) + phosphate <=> GTP + H2O in the generic compartment 1. mnxr188537 (EC 2.3.1.193, 2.7.7.4, 3.1.3.2, 3.6.1.15, 3.6.1.3, 3.6.1.5, 3.6.4.13, 3.6.5.1, 3.6.5.2, 3.6.5.3, 3.6.5.4, 3.6.5.5, 3.6.5.6, 3.6.5.n1), encoded by HP_1079;C694_05575 or bipA;HP_0480 or lepA;HP_0355. Rhea 19669, 19670; KEGG R00335; MetaNetX MNXR188537.
- UDP + ADP <=> UMP + ATP in the generic compartment 1. mnxr188974 (EC 2.7.4.14, 2.7.4.22, 2.7.4.25, 2.7.4.4, 2.7.4.8), encoded by pyrH;HP_0777. Rhea 24400, 24401; KEGG R00158; MetaNetX MNXR188974.
- 5-phospho-alpha-D-ribose 1-diphosphate + adenine <=> diphosphate + AMP in the generic compartment 1. mnxr190607 (EC 2.4.2.7, 2.4.2.8), encoded by apt;HP_0572. Rhea 16609, 16610; KEGG R00190; MetaNetX MNXR190607.
- ATP + AMP <=> 2 ADP in the generic compartment 1. mnxr95450 (EC 2.7.4.10, 2.7.4.3, 2.7.4.4, 2.7.4.8), encoded by adk;HP_0618. Rhea 12973, 12974; KEGG R00127; MetaNetX MNXR95450.
- dTDP + ADP <=> dTMP + ATP in the generic compartment 1. mnxr97804 (EC 2.7.4.12, 2.7.4.13, 2.7.4.9), encoded by tmk;HP_1474. Rhea 13517, 13518; KEGG R02094; MetaNetX MNXR97804.